# Nitrogen cycle - Desulfomonile tiedjei
KEGG pathway dti01310
Organism: Desulfomonile tiedjei (Prokaryotes > Bacteria > Thermodesulfobacteriota > Desulfomonile)
Projected from a reference pathway through KEGG orthologs, so not all of it need apply to this organism.
Class: Pathway map

This map is essentially the same as map00910 Nitrogen metabolism, but an emphasis here is how chemical compounds are transformed as a biogeochemical cycle and how different microorganisms are involved in specific transformation processes represented by KEGG module M numbers. They include: nitrogen fixation of converting atmospheric nitrogen to ammonia by diazotrophs, such as Rhizobium and Klebsiella, nitrification or oxidation of ammonia to nitrite and nitrate by denitrifying bacteria, such as Nitrosospira, denitrification or reduction of nitrate ultimately to molecular nitrogen by denitrifying bacteria, such as Pseudomonas, dissimilatory nitrate reduction from nitrate to ammonia by many bacteria including Enterobacteria, and annamox or anaerobic ammonium oxidation for conversion of nitrite and ammonium ion directly to molecular nitrogen by certain Planctomycetota. In the nitrogen cycle, eukaryotes are involved only in the energy-consuming assimilatory nitrate reduction. More details of organism groups responsible for each transformation step can be viewed from Taxonomy mapping.

Denitrification, nitrate => nitrogen (module M00529, partly present)
(1) Nitrate => Nitrite. Nitrite + Acceptor + H2O <=> Nitrate + Reduced acceptor (R00798, EC 1.7.99.-). Catalysed by nitrate reductase / nitrite oxidoreductase, alpha subunit: Desti_0964; nitrate reductase / nitrite oxidoreductase, beta subunit: Desti_0965; nitrate reductase gamma subunit: Desti_0967; nitrate reductase (cytochrome): Desti_4128.
* Alternative to step 1: Nitrate => Nitrite. 2 Ferrocytochrome + Nitrate <=> 2 Ferricytochrome + Nitrite + H2O (R03071, EC 1.9.6.1). Catalysed by nitrate reductase (cytochrome): Desti_4128.
(2) Nitrite => Nitric oxide. Reaction R00783 or R00785. No gene is listed for this step.
(3) Nitric oxide => Nitrous oxide. 2 Nitric oxide + 2 Ferrocytochrome c + 2 H+ <=> Nitrous oxide + 2 Ferricytochrome c + H2O (R00294, EC 1.7.2.5). Catalysed by nitric oxide reductase subunit B: Desti_2522.
(4) Nitrous oxide => Nitrogen. Nitrogen + 2 Ferricytochrome c + H2O <=> Nitrous oxide + 2 Ferrocytochrome c + 2 H+ (R02804, EC 1.7.2.4). Catalysed by nitrous-oxide reductase: Desti_0657.

Further reactions
* Nitrogen => Ammonia. 16 ATP + Nitrogen + 8 Reduced ferredoxin + 8 H+ + 16 H2O <=> 16 Orthophosphate + 16 ADP + 8 Oxidized ferredoxin + 2 Ammonia + Hydrogen (R05185, EC 1.18.6.1). Catalysed by nitrogenase molybdenum-iron protein alpha chain: Desti_5487; nitrogenase iron protein NifH: Desti_5484; nitrogenase molybdenum-iron protein beta chain: Desti_5488.
* Hydroxylamine => Nitrite. Hydroxylamine + H2O + 4 Ferricytochrome c <=> Nitrite + 4 Ferrocytochrome c + 5 H+ (R10164, EC 1.7.2.6). Catalysed by hydroxylamine dehydrogenase: Desti_4134, Desti_4281.
* Nitrate => Nitrite. Nitrite + H2O + 2 Oxidized ferredoxin <=> Nitrate + 2 Reduced ferredoxin (R00791, EC 1.7.7.2). Catalysed by ferredoxin-nitrate reductase: Desti_3227.
* Nitrate => Nitrite. Nitrate + Hydroquinone <=> Nitrite + Quinone + H2O (R09497, EC 1.7.5.1). Catalysed by nitrate reductase / nitrite oxidoreductase, alpha subunit: Desti_0964; nitrate reductase / nitrite oxidoreductase, beta subunit: Desti_0965; nitrate reductase gamma subunit: Desti_0967.

Modules complete in this genome
* Nitrogen fixation, nitrogen => ammonia (M00175)
